# Viral life cycle - HIV-1 - Pseudomonas aeruginosa M18
KEGG pathway paf03250
Organism: Pseudomonas aeruginosa M18 (Prokaryotes > Bacteria > other Gammaproteobacteria > Pseudomonas)
Genes are placed on KEGG's reference pathway by orthology. The organism may not use every step.
Class: Genetic Information Processing > Information processing in viruses

Genes:
* ppiA (PAM18_1744): peptidyl-prolyl cis-trans isomerase [K03767; EC 5.2.1.8]
